Reactions with no subsystem in Streptomyces vietnamensis (part 2 of 2)
Subsystem of KBase model GCF_000830005.1, a genome-scale metabolic model of Streptomyces vietnamensis. It holds 238 reactions and 325 genes.

reaction | equation | compartment | EC | gene rule | PMID
14-methyl-trans-hexa-dec-2-enoyl-ACP:NADP+ oxidoreductase (A-specific) | NADPH + H+ + 14-methyl-trans-hexa-dec-2-enoyl-ACP -> NADP + 14-methyl-hexa-decanoyl-ACP | cytosol | 1.3.1.0 | SVTN_RS25365 | -
14-methyl-trans-hexa-dec-2-enoyl-ACP:NAD+ oxidoreductase (A-specific) | NADH + H+ + 14-methyl-trans-hexa-dec-2-enoyl-ACP -> NAD + 14-methyl-hexa-decanoyl-ACP | cytosol | 1.3.1.0 | SVTN_RS28860 and SVTN_RS08725 | -
12-methyl-trans-tetra-dec-2-enoyl-ACP:NADP+ oxidoreductase (A-specific) | NADPH + H+ + 12-methyl-trans-tetra-dec-2-enoyl-ACP -> NADP + 12-methyl-tetra-decanoyl-ACP | cytosol | 1.3.1.0 | SVTN_RS25365 | -
10-methyl-trans-dodec-2-enoyl-ACP:NAD+ oxidoreductase (A-specific) | NADH + H+ + 10-methyl-trans-dodec-2-enoyl-ACP -> NAD + 10-methyl-dodecanoyl-ACP | cytosol | 1.3.1.0 | SVTN_RS28860 and SVTN_RS08725 | -
8-methyl-trans-dec-2-enoyl-ACP:NADP+ oxidoreductase (A-specific) | NADPH + H+ + 8-methyl-trans-dec-2-enoyl-ACP -> NADP + 8-methyl-decanoyl-ACP | cytosol | 1.3.1.0 | SVTN_RS25365 | -
6-methyl-trans-oct-2-enoyl-ACP:NADP+ oxidoreductase (A-specific) | NADPH + H+ + 6-methyl-trans-oct-2-enoyl-ACP -> NADP + 6-methyl-octanoyl-ACP | cytosol | 1.3.1.0 | SVTN_RS25365 | -
4-methyl-trans-hex-2-enoyl-ACP:NAD+ oxidoreductase (A-specific) | NADH + H+ + 4-methyl-trans-hex-2-enoyl-ACP -> NAD + 4-methyl-hexanoyl-ACP | cytosol | 1.3.1.0 | SVTN_RS28860 and SVTN_RS08725 | -
isohexadecanoyl-lipoteichoic acid synthesis (n=24), linked, unsubstituted | 24 CDPglycerol + Diglucosyl-1,2 diisohexadecanoylglycerol <-> 24 CMP + 24 H+ + Isohexadecanoyllipoteichoic acid (n=24), linked, unsubstituted | cytosol | 2.7.8.12 | SVTN_RS12830 | -
isohexadecanoyl-lipoteichoic acid synthesis (n=24), linked, N-acetylglucosamine substituted | 24 UDP-N-acetylglucosamine + Isohexadecanoyllipoteichoic acid (n=24), linked, unsubstituted <-> 24 UDP + Isohexadecanoyllipoteichoic acid (n=24), linked, N-acetyl-D-glucosamine | cytosol | 2.7.8.- | SVTN_RS39470 and SVTN_RS25860 | -
citrate hydroxymutase | Citrate <-> Isocitrate | cytosol | 4.2.1.3 | SVTN_RS29090 | -
carbamate hydro-lyase | H2O + Cyanate -> Carbamate | cytosol | 4.2.1.104 | SVTN_RS29825 | -
DNA replication | -> DNA replication | cytosol | - | SVTN_RS38000 and SVTN_RS08460 and SVTN_RS12215 and SVTN_RS19105 and SVTN_RS40215 and SVTN_RS28205 and SVTN_RS06730 and SVTN_RS26800 and SVTN_RS27105 and SVTN_RS17170 and SVTN_RS30625 and SVTN_RS32815 and SVTN_RS12665 and SVTN_RS19920 and SVTN_RS33590 and SVTN_RS10015 and SVTN_RS39420 and SVTN_RS17200 and SVTN_RS26580 and SVTN_RS18935 and SVTN_RS31280 and SVTN_RS08455 and SVTN_RS18960 and SVTN_RS28555 and SVTN_RS23300 and SVTN_RS18955 and SVTN_RS18930 and SVTN_RS28165 | -
rxn12008 | Isopentenyldiphosphate + all-trans-Heptaprenyl diphosphate -> PPi + H+ + Farnesylfarnesylgeraniol | cytosol | 2.5.1.- | SVTN_RS22365 | -
(E)-octaprenyl-diphosphate:isopentenyl-diphosphate octaprenyltranstransferase | Isopentenyldiphosphate + Farnesylfarnesylgeraniol -> PPi + H+ + Solanesyl diphosphate | cytosol | 2.5.1.-, 2.5.1.84, 2.5.1.85 | SVTN_RS22365 | -
aminopeptidase | H2O + gly-asp-L <-> Glycine + L-Aspartate | cytosol | 3.4.13.18 | (SVTN_RS30575 and SVTN_RS11075 and SVTN_RS22940) or SVTN_RS10600 or (SVTN_RS13100 and SVTN_RS13045) | -
Gly-Phe aminopeptidase | H2O + Gly-Phe <-> Glycine + L-Phenylalanine | cytosol | 3.4.11.2 | (SVTN_RS30575 and SVTN_RS11075 and SVTN_RS22940) or SVTN_RS10600 or (SVTN_RS13100 and SVTN_RS13045) | -
aminopeptidase | H2O + L-alanylglycine <-> Glycine + L-Alanine | cytosol | 3.4.13.18 | (SVTN_RS30575 and SVTN_RS11075 and SVTN_RS22940) or SVTN_RS10600 or (SVTN_RS13100 and SVTN_RS13045) | -
Gly-Try aminopeptidase | H2O + Gly-Tyr <-> Glycine + L-Tyrosine | cytosol | 3.4.11.2 | (SVTN_RS30575 and SVTN_RS11075 and SVTN_RS22940) or SVTN_RS10600 or (SVTN_RS13100 and SVTN_RS13045) | -
aminopeptidase | H2O + Gly-Gln <-> Glycine + L-Glutamine | cytosol | 3.4.13.18 | (SVTN_RS30575 and SVTN_RS11075 and SVTN_RS22940) or SVTN_RS10600 or (SVTN_RS13100 and SVTN_RS13045) | -
Gly-Cys aminopeptidase | H2O + Gly-Cys <-> Glycine + L-Cysteine | cytosol | 3.4.11.2 | (SVTN_RS30575 and SVTN_RS11075 and SVTN_RS22940) or SVTN_RS10600 or (SVTN_RS13100 and SVTN_RS13045) | -
methionyl aminopeptidase | H2O + gly-glu-L <-> L-Glutamate + Glycine | cytosol | - | (SVTN_RS30575 and SVTN_RS11075 and SVTN_RS22940) or SVTN_RS10600 or (SVTN_RS13100 and SVTN_RS13045) | -
10-Formyltetrahydrofolate:L-glutamate ligase (ADP-forming) | ATP + L-Glutamate + 10-Formyltetrahydrofolate -> ADP + Phosphate + H+ + 10-Formyl-THF-L-glutamate | cytosol | 6.3.2.12, 6.3.2.17 | SVTN_RS12940 | -
methionyl aminopeptidase | H2O + ala-L-glu-L <-> L-Glutamate + L-Alanine | cytosol | - | (SVTN_RS30575 and SVTN_RS11075 and SVTN_RS22940) or SVTN_RS10600 or (SVTN_RS13100 and SVTN_RS13045) | -
4-Hydroxy-L-glutamate:2-oxoglutarate aminotransferase | 2-Oxoglutarate + 4-Hydroxy-L-glutamate <-> L-Glutamate + 4-Hydroxy-2-oxoglutarate | cytosol | 2.6.1.23 | SVTN_RS03190 and SVTN_RS18090 and SVTN_RS10740 and SVTN_RS29335 and SVTN_RS07350 and SVTN_RS17740 and SVTN_RS04240 and SVTN_RS06475 and SVTN_RS18170 and SVTN_RS36350 and SVTN_RS18400 and SVTN_RS23415 and SVTN_RS22610 and SVTN_RS05185 | -
gamma-glutamyltranspeptidase family protein | L-Glutamate + H+ + L-3-Cyanoalanine -> H2O + CO2 + gamma-Glutamyl-3-aminopropiononitrile | cytosol | 2.3.2.2 | SVTN_RS30570 | -
methionyl aminopeptidase | H2O + ala-L-Thr-L <-> L-Alanine + L-Threonine | cytosol | - | (SVTN_RS30575 and SVTN_RS11075 and SVTN_RS22940) or SVTN_RS10600 or (SVTN_RS13100 and SVTN_RS13045) | -
aminopeptidase | H2O + Ala-Gln <-> L-Alanine + L-Glutamine | cytosol | 3.4.13.18 | (SVTN_RS30575 and SVTN_RS11075 and SVTN_RS22940) or SVTN_RS10600 or (SVTN_RS13100 and SVTN_RS13045) | -
aminopeptidase | H2O + ala-L-asp-L <-> L-Alanine + L-Aspartate | cytosol | 3.4.13.18 | (SVTN_RS30575 and SVTN_RS11075 and SVTN_RS22940) or SVTN_RS10600 or (SVTN_RS13100 and SVTN_RS13045) | -
aminopeptidase | H2O + Ala-His <-> L-Alanine + L-Histidine | cytosol | 3.4.13.18 | (SVTN_RS30575 and SVTN_RS11075 and SVTN_RS22940) or SVTN_RS10600 or (SVTN_RS13100 and SVTN_RS13045) | -
methionyl aminopeptidase | H2O + H+ + met-L-ala-L <-> L-Alanine + L-Methionine | cytosol | - | (SVTN_RS30575 and SVTN_RS11075 and SVTN_RS22940) or SVTN_RS10600 or (SVTN_RS13100 and SVTN_RS13045) | -
aminopeptidase | H2O + Gly-Met <-> Glycine + L-Methionine | cytosol | 3.4.13.18 | (SVTN_RS30575 and SVTN_RS11075 and SVTN_RS22940) or SVTN_RS10600 or (SVTN_RS13100 and SVTN_RS13045) | -
Gly-Leu aminopeptidase | H2O + Gly-Leu <-> Glycine + L-Leucine | cytosol | 3.4.11.2 | (SVTN_RS30575 and SVTN_RS11075 and SVTN_RS22940) or SVTN_RS10600 or (SVTN_RS13100 and SVTN_RS13045) | -
methionyl aminopeptidase | H2O + gly-asn-L <-> Glycine + L-Asparagine | cytosol | - | (SVTN_RS30575 and SVTN_RS11075 and SVTN_RS22940) or SVTN_RS10600 or (SVTN_RS13100 and SVTN_RS13045) | -
TECA4S | H2O + 30 UDP-glucose + 30 UDP-N-acetyl-D-galactosamine <-> 30 UDP + 30 H+ + 30 UMP + tcam | cytosol | - | SVTN_RS12890 | -
14-methyl-trans-pentadec-2-enoyl-ACP:NADP+ oxidoreductase (A-specific) | NADPH + H+ + 14-methyl-trans-pentadec-2-enoyl-ACP -> NADP + 14-methyl-pentadecanoyl-ACP | cytosol | 1.3.1.0 | SVTN_RS25365 | -
10-methyl-trans-undec-2-enoyl-ACP:NADP+ oxidoreductase (A-specific) | NADPH + H+ + 10-methyl-trans-undec-2-enoyl-ACP -> NADP + 10-methyl-undecanoyl-ACP | cytosol | 1.3.1.0 | SVTN_RS25365 | -
10-methyl-undecanoyl-ACP:malonyl-[acyl-carrier-protein] C-acyltransferase (decarboxylating) | Malonyl-acyl-carrierprotein- + 10-methyl-undecanoyl-ACP -> CO2 + ACP + 12-methyl-3-oxo-tridecanoyl-ACP | cytosol | 2.3.1.0 | SVTN_RS41200 and SVTN_RS01130 and SVTN_RS28865 and SVTN_RS31085 and SVTN_RS28855 and SVTN_RS11995 and SVTN_RS03520 and SVTN_RS12005 | -
12-methyl-3-oxo-tridecanoyl-ACP:NADP+ oxidoreductase | NADPH + H+ + 12-methyl-3-oxo-tridecanoyl-ACP <-> NADP + 12-methyl-3-hydroxy-tridecanoyl-ACP | cytosol | 1.1.1.0 | SVTN_RS35200 and SVTN_RS09185 and SVTN_RS09510 and SVTN_RS22045 and SVTN_RS34400 and SVTN_RS05945 and SVTN_RS08855 and SVTN_RS15960 and SVTN_RS09390 and SVTN_RS29880 and SVTN_RS37875 and SVTN_RS16145 and SVTN_RS17595 and SVTN_RS10640 and SVTN_RS27765 and SVTN_RS35930 and SVTN_RS18795 and SVTN_RS01680 and SVTN_RS30165 and SVTN_RS03390 | -
NAD kinase (dTTP) | NAD + TTP <-> NADP + H+ + dTDP | cytosol | 2.7.1.23 | SVTN_RS08550 | -
methionyl aminopeptidase | H2O + gly-pro-L -> Glycine + L-Proline | cytosol | - | (SVTN_RS30575 and SVTN_RS11075 and SVTN_RS22940) or SVTN_RS10600 or (SVTN_RS13100 and SVTN_RS13045) | -
(S)-2-methylbutanoyl-CoA:oxygen 2,3-oxidoreductase | O2 + 2 2-Methylbutyryl-CoA -> 2 H2O + 2 Tiglyl-CoA | cytosol | 1.3.99.2 | SVTN_RS03535 and SVTN_RS13700 and SVTN_RS29860 and SVTN_RS21790 and SVTN_RS36670 and SVTN_RS06540 and SVTN_RS14885 and SVTN_RS35765 and SVTN_RS31765 and SVTN_RS35780 and SVTN_RS36675 and SVTN_RS32190 and SVTN_RS34415 and SVTN_RS07995 and SVTN_RS32305 and SVTN_RS30185 | -
FACOAL150(anteiso) | ATP + CoA + fa4 -> PPi + AMP + fa4coa | cytosol | 6.2.1.3 | SVTN_RS26405 and SVTN_RS38585 and SVTN_RS10365 and SVTN_RS16270 and SVTN_RS12650 and SVTN_RS04640 and SVTN_RS04595 and SVTN_RS35190 and SVTN_RS30095 and SVTN_RS03005 and SVTN_RS03540 and SVTN_RS13965 and SVTN_RS37365 and SVTN_RS03420 and SVTN_RS30145 and SVTN_RS32235 and SVTN_RS35600 and SVTN_RS01340 and SVTN_RS16030 and SVTN_RS21945 and SVTN_RS35945 and SVTN_RS16195 and SVTN_RS02980 and SVTN_RS31050 and SVTN_RS41215 and SVTN_RS01970 and SVTN_RS37380 and SVTN_RS30220 and SVTN_RS28840 and SVTN_RS34240 | -
8-methyl-trans-non-2-enoyl-ACP:NADP+ oxidoreductase (A-specific) | NADPH + H+ + 8-methyl-trans-non-2-enoyl-ACP -> NADP + 8-methyl-nonanoyl-ACP | cytosol | 1.3.1.0 | SVTN_RS25365 | -
8-methyl-nonanoyl-ACP:malonyl-[acyl-carrier-protein] C-acyltransferase (decarboxylating) | Malonyl-acyl-carrierprotein- + 8-methyl-nonanoyl-ACP -> CO2 + ACP + 10-methyl-3-oxo-undecanoyl-ACP | cytosol | 2.3.1.0 | SVTN_RS41200 and SVTN_RS28865 and SVTN_RS01130 and SVTN_RS31085 and SVTN_RS28855 and SVTN_RS11995 and SVTN_RS03520 and SVTN_RS12005 | -
10-methyl-3-oxo-undecanoyl-ACP:NADP+ oxidoreductase | NADPH + H+ + 10-methyl-3-oxo-undecanoyl-ACP <-> NADP + 10-methyl-3-hydroxy-undecanoyl-ACP | cytosol | 1.1.1.0 | SVTN_RS35200 and SVTN_RS09185 and SVTN_RS09510 and SVTN_RS22045 and SVTN_RS34400 and SVTN_RS05945 and SVTN_RS08855 and SVTN_RS15960 and SVTN_RS09390 and SVTN_RS29880 and SVTN_RS37875 and SVTN_RS16145 and SVTN_RS17595 and SVTN_RS10640 and SVTN_RS35930 and SVTN_RS27765 and SVTN_RS18795 and SVTN_RS01680 and SVTN_RS30165 and SVTN_RS03390 | -
6-methyl-trans-hept-2-enoyl-ACP:NADP+ oxidoreductase (A-specific) | NADPH + H+ + 6-methyl-trans-hept-2-enoyl-ACP -> NADP + 6-methyl-heptanoyl-ACP | cytosol | 1.3.1.0 | SVTN_RS25365 | -
6-methyl-heptanoyl-ACP:malonyl-[acyl-carrier-protein] C-acyltransferase (decarboxylating) | Malonyl-acyl-carrierprotein- + 6-methyl-heptanoyl-ACP -> CO2 + ACP + 8-methyl-3-oxo-nonanoyl-ACP | cytosol | 2.3.1.0 | SVTN_RS41200 and SVTN_RS01130 and SVTN_RS28865 and SVTN_RS31085 and SVTN_RS28855 and SVTN_RS11995 and SVTN_RS03520 and SVTN_RS12005 | -
8-methyl-3-oxo-nonanoyl-ACP:NADP+ oxidoreductase | NADPH + H+ + 8-methyl-3-oxo-nonanoyl-ACP <-> NADP + 8-methyl-3-hydroxy-nonanoyl-ACP | cytosol | 1.1.1.0 | SVTN_RS35200 and SVTN_RS09185 and SVTN_RS03390 and SVTN_RS09510 and SVTN_RS34400 and SVTN_RS05945 and SVTN_RS01680 and SVTN_RS08855 and SVTN_RS15960 and SVTN_RS29880 and SVTN_RS09390 and SVTN_RS22045 and SVTN_RS17595 and SVTN_RS27765 and SVTN_RS35930 and SVTN_RS10640 and SVTN_RS18795 and SVTN_RS16145 and SVTN_RS30165 and SVTN_RS37875 | -
NCAIR synthetase and NCAIR mutase | ATP + H2CO3 + AIR -> ADP + Phosphate + H+ + 5'-Phosphoribosyl-4-carboxy-5-aminoimidazole | cytosol | - | SVTN_RS14905 and SVTN_RS14910 | -
FMN-dependent monooxygenase (hexanesulfonate) | O2 + FMNH2 + hexanesulfonate -> H2O + FMN + H+ + Sulfite + hexanal | cytosol | - | SVTN_RS05395 and SVTN_RS16150 and SVTN_RS03215 and SVTN_RS31325 | -
sulphite reductase | 3 H2O + H2S + 3 Oxidizedferredoxin <-> 6 H+ + Sulfite + 3 Reducedferredoxin | cytosol | 1.8.7.1 | SVTN_RS29595 | -
14-methyl-trans-pentadec-2-enoyl-ACP:NAD+ oxidoreductase (A-specific) | NADH + H+ + 14-methyl-trans-pentadec-2-enoyl-ACP -> NAD + 14-methyl-pentadecanoyl-ACP | cytosol | 1.3.1.0 | SVTN_RS28860 and SVTN_RS08725 | -
4-amino-5-hydroxymethyl-2-methylpyrimidine synthetase | H2O + AIR <-> 0.5 O2 + Phosphate + H+ + Glycolaldehyde + Toxopyrimidine | cytosol | - | SVTN_RS19205 | -
isoheptadecanoyl-lipoteichoic acid synthesis (n=24), linked, unsubstituted | 24 CDPglycerol + Diglucosyl-1,2 diisoheptadecanoylglycerol <-> 24 CMP + 24 H+ + Isoheptadecanoyllipoteichoic acid (n=24), linked, unsubstituted | cytosol | 2.7.8.12 | SVTN_RS12830 | -
isoheptadecanoyl-lipoteichoic acid synthesis (n=24), linked, N-acetylglucosamine substituted | 24 UDP-N-acetylglucosamine + Isoheptadecanoyllipoteichoic acid (n=24), linked, unsubstituted <-> 24 UDP + Isoheptadecanoyllipoteichoic acid (n=24), linked, N-acetyl-D-glucosamine | cytosol | 2.7.8.- | SVTN_RS39470 and SVTN_RS25860 | -
Acetyl-CoA:carbon-dioxide ligase (ADP-forming) | Acetyl-CoA + Carboxybiotin-carboxyl-carrier protein -> Malonyl-CoA + Holo-[carboxylase] | cytosol | 6.4.1.2 | SVTN_RS23885 and SVTN_RS28645 and SVTN_RS34750 and SVTN_RS26830 | -
10-methyl-trans-undec-2-enoyl-ACP:NAD+ oxidoreductase (A-specific) | NADH + H+ + 10-methyl-trans-undec-2-enoyl-ACP -> NAD + 10-methyl-undecanoyl-ACP | cytosol | 1.3.1.0 | SVTN_RS28860 and SVTN_RS08725 | -
6-methyl-trans-hept-2-enoyl-ACP:NAD+ oxidoreductase (A-specific) | NADH + H+ + 6-methyl-trans-hept-2-enoyl-ACP -> NAD + 6-methyl-heptanoyl-ACP | cytosol | 1.3.1.0 | SVTN_RS28860 and SVTN_RS08725 | -
stearoyl-lipoteichoic acid synthesis (n=24), linked, unsubstituted | 24 CDPglycerol + Diglucosyl-1,2 distearoylglycerol <-> 24 CMP + 24 H+ + Stearoyllipoteichoic acid (n=24), linked, unsubstituted | cytosol | 2.7.8.12 | SVTN_RS12830 | -
stearoyl-lipoteichoic acid synthesis (n=24), linked, N-acetylglucosamine substituted | 24 UDP-N-acetylglucosamine + Stearoyllipoteichoic acid (n=24), linked, unsubstituted <-> 24 UDP + Stearoyllipoteichoic acid (n=24), linked, N-acetyl-D-glucosamine | cytosol | 2.7.8.- | SVTN_RS39470 and SVTN_RS25860 | -
guanylate kinase (GMP:dATP) | H+ + dATP + GMP <-> GDP + dADP | cytosol | - | SVTN_RS06750 | -
RNA transcription | -> RNA transcription | cytosol | - | SVTN_RS27190 and SVTN_RS19055 and SVTN_RS22660 and SVTN_RS27070 and SVTN_RS27540 and SVTN_RS22965 and SVTN_RS28150 and SVTN_RS12210 and SVTN_RS22655 | -
Ferrocytochrome-c:oxygen oxidoreductase | O2 + 4 H+ + 4 Cytochrome c2+ <-> 2 H2O + 4 Cytochrome c3+ | cytosol | 1.7.2.1, 1.9.3.1 | SVTN_RS10465 or (SVTN_RS10460 and SVTN_RS08340) or SVTN_RS10440 | -
N-(omega)-Hydroxyarginine,NADPH:oxygen oxidoreductase | NADPH + O2 + 2 N-(omega)-Hydroxyarginine <-> NADP + 5 H+ + 2 Citrulline + 2 NO | cytosol | 1.14.13.39 | SVTN_RS35440 | -
aldehyde dehydrogenase (aminoacetaldehyde, NAD) | H2O + NAD + Aminoacetaldehyde -> NADH + Glycine + 2 H+ | cytosol | - | SVTN_RS16130 and SVTN_RS35690 and SVTN_RS23795 and SVTN_RS11440 and SVTN_RS23790 and SVTN_RS35985 and SVTN_RS36510 and SVTN_RS23240 and SVTN_RS02120 and SVTN_RS37370 and SVTN_RS08080 and SVTN_RS37900 and SVTN_RS04600 | -
aminopeptidase | H2O + Ala-Leu -> L-Alanine + L-Leucine | cytosol | 3.4.13.18 | (SVTN_RS30575 and SVTN_RS11075 and SVTN_RS22940) or SVTN_RS10600 or (SVTN_RS13100 and SVTN_RS13045) | -
isotetradecanoyl-lipoteichoic acid synthesis (n=24), linked, unsubstituted | 24 CDPglycerol + Diglucosyl-1,2 diisotetradecanoylglycerol <-> 24 CMP + 24 H+ + Isotetradecanoyllipoteichoic acid (n=24), linked, unsubstituted | cytosol | 2.7.8.12 | SVTN_RS12830 | -
isotetradecanoyl-lipoteichoic acid synthesis (n=24), linked, N-acetylglucosamine substituted | 24 UDP-N-acetylglucosamine + Isotetradecanoyllipoteichoic acid (n=24), linked, unsubstituted <-> 24 UDP + Isotetradecanoyllipoteichoic acid (n=24), linked, N-acetyl-D-glucosamine | cytosol | 2.7.8.- | SVTN_RS39470 and SVTN_RS25860 | -
FACOAL170(anteiso) | ATP + CoA + fa12 -> PPi + AMP + fa12coa | cytosol | 6.2.1.3 | SVTN_RS26405 and SVTN_RS38585 and SVTN_RS10365 and SVTN_RS16270 and SVTN_RS12650 and SVTN_RS04640 and SVTN_RS04595 and SVTN_RS35190 and SVTN_RS30095 and SVTN_RS03005 and SVTN_RS03540 and SVTN_RS13965 and SVTN_RS37365 and SVTN_RS03420 and SVTN_RS16195 and SVTN_RS21945 and SVTN_RS30145 and SVTN_RS01340 and SVTN_RS35945 and SVTN_RS35600 and SVTN_RS16030 and SVTN_RS32235 and SVTN_RS02980 and SVTN_RS28840 and SVTN_RS41215 and SVTN_RS01970 and SVTN_RS30220 and SVTN_RS31050 and SVTN_RS37380 and SVTN_RS34240 | -
Protein biosynthesis | -> Protein biosynthesis | cytosol | - | SVTN_RS22840 and SVTN_RS19110 and SVTN_RS07410 and SVTN_RS18965 and SVTN_RS06720 and SVTN_RS07405 and SVTN_RS22880 and SVTN_RS26590 and SVTN_RS19100 and SVTN_RS22635 and SVTN_RS22995 and SVTN_RS22850 and SVTN_RS22645 and SVTN_RS22795 and SVTN_RS22890 and SVTN_RS17035 and SVTN_RS22900 and SVTN_RS22915 and SVTN_RS22870 and SVTN_RS19115 and SVTN_RS22895 and SVTN_RS22970 and SVTN_RS27655 and SVTN_RS32050 and SVTN_RS22835 and SVTN_RS12950 and SVTN_RS07025 and SVTN_RS27260 and SVTN_RS33475 and SVTN_RS18230 and SVTN_RS19380 and SVTN_RS22860 and SVTN_RS10075 and SVTN_RS22905 and SVTN_RS27195 and SVTN_RS22790 and SVTN_RS16950 and SVTN_RS32045 and SVTN_RS22925 and SVTN_RS22920 and SVTN_RS32055 and SVTN_RS12855 and SVTN_RS26605 and SVTN_RS22960 and SVTN_RS27065 and SVTN_RS18285 and SVTN_RS22910 and SVTN_RS20730 and SVTN_RS35375 and SVTN_RS26595 and SVTN_RS21070 and SVTN_RS22650 and SVTN_RS38300 and SVTN_RS07430 and SVTN_RS08745 and SVTN_RS32040 and SVTN_RS22825 and SVTN_RS22865 and SVTN_RS27880 and SVTN_RS06905 and SVTN_RS22845 and SVTN_RS22875 and SVTN_RS06890 and SVTN_RS32060 and SVTN_RS06870 and SVTN_RS27030 and SVTN_RS25795 and SVTN_RS25830 and SVTN_RS16535 and SVTN_RS22885 and SVTN_RS22855 and SVTN_RS23450 and SVTN_RS12860 and SVTN_RS27175 and SVTN_RS22955 and SVTN_RS07425 and SVTN_RS22950 and SVTN_RS22990 and SVTN_RS12715 and SVTN_RS22575 and SVTN_RS32070 and SVTN_RS26920 and SVTN_RS02210 and SVTN_RS12660 and SVTN_RS22830 | -
Octodecanoyl-ACP:NADP+ oxidoreductase (A-specific) | NADPH + H+ + trans-Octodec-2-enoyl-ACP -> NADP + Octodecanoyl-ACP | cytosol | 1.3.1.0 | SVTN_RS25365 | -
4-methyl-trans-pent-2-enoyl-ACP:NADP+ oxidoreductase (A-specific) | NADPH + H+ + 4-methyl-trans-pent-2-enoyl-ACP -> NADP + 4-methyl-pentanoyl-ACP | cytosol | 1.3.1.0 | SVTN_RS25365 | -
4-methyl-pentanoyl-ACP:malonyl-[acyl-carrier-protein] C-acyltransferase (decarboxylating) | Malonyl-acyl-carrierprotein- + 4-methyl-pentanoyl-ACP -> CO2 + ACP + 6-methyl-3-oxo-heptanoyl-ACP | cytosol | 2.3.1.0 | SVTN_RS41200 and SVTN_RS01130 and SVTN_RS28865 and SVTN_RS31085 and SVTN_RS28855 and SVTN_RS11995 and SVTN_RS03520 and SVTN_RS12005 | -
6-methyl-3-oxo-heptanoyl-ACP:NADP+ oxidoreductase | NADPH + H+ + 6-methyl-3-oxo-heptanoyl-ACP <-> NADP + 6-methyl-3-hydroxy-heptanoyl-ACP | cytosol | 1.1.1.0 | SVTN_RS35200 and SVTN_RS09185 and SVTN_RS03390 and SVTN_RS09510 and SVTN_RS05945 and SVTN_RS34400 and SVTN_RS22045 and SVTN_RS08855 and SVTN_RS15960 and SVTN_RS29880 and SVTN_RS09390 and SVTN_RS01680 and SVTN_RS10640 and SVTN_RS27765 and SVTN_RS35930 and SVTN_RS17595 and SVTN_RS18795 and SVTN_RS16145 and SVTN_RS30165 and SVTN_RS37875 | -
12-methyl-trans-tridec-2-enoyl-ACP:NADP+ oxidoreductase (A-specific) | NADPH + H+ + 12-methyl-trans-tridec-2-enoyl-ACP -> NADP + 12-methyl-tridecanoyl-ACP | cytosol | 1.3.1.0 | SVTN_RS25365 | -
12-methyl-tridecanoyl-ACP:malonyl-[acyl-carrier-protein] C-acyltransferase (decarboxylating) | Malonyl-acyl-carrierprotein- + 12-methyl-tridecanoyl-ACP -> CO2 + ACP + 14-methyl-3-oxo-pentadecanoyl-ACP | cytosol | 2.3.1.0 | SVTN_RS41200 and SVTN_RS01130 and SVTN_RS28865 and SVTN_RS31085 and SVTN_RS28855 and SVTN_RS11995 and SVTN_RS03520 and SVTN_RS12005 | -
14-methyl-3-oxo-pentadecanoyl-ACP:NADP+ oxidoreductase | NADPH + H+ + 14-methyl-3-oxo-pentadecanoyl-ACP <-> NADP + 14-methyl-3-hydroxy-pentadecanoyl-ACP | cytosol | 1.1.1.0 | SVTN_RS35200 and SVTN_RS09185 and SVTN_RS03390 and SVTN_RS09510 and SVTN_RS34400 and SVTN_RS05945 and SVTN_RS01680 and SVTN_RS08855 and SVTN_RS15960 and SVTN_RS29880 and SVTN_RS09390 and SVTN_RS22045 and SVTN_RS17595 and SVTN_RS27765 and SVTN_RS10640 and SVTN_RS35930 and SVTN_RS18795 and SVTN_RS16145 and SVTN_RS30165 and SVTN_RS37875 | -
FMNH2-dependent monooxygenase (butanesulfonate) | O2 + FMNH2 + butanesulfonate -> H2O + FMN + H+ + Sulfite + Butanal | cytosol | 1.14.14.5 | SVTN_RS31325 and SVTN_RS16150 and SVTN_RS03215 and SVTN_RS05395 | -
2-Acetolactate methylmutase | ALCTT <-> 2-Oxo-3-hydroxyisovalerate | cytosol | 5.4.99.3 | SVTN_RS26675 | -
3-Oxooctodecanoyl-ACP:malonyl-[acyl-carrier-protein] C-acyltransferase (decarboxylating) | hexadecanoyl-acp + Malonyl-acyl-carrierprotein- -> CO2 + ACP + 3-Oxooctodecanoyl-ACP | cytosol | 2.3.1.0 | SVTN_RS41200 and SVTN_RS01130 and SVTN_RS28865 and SVTN_RS31085 and SVTN_RS28855 and SVTN_RS11995 and SVTN_RS03520 and SVTN_RS12005 | -
3-Hydroxyoctodecanoyl-ACP:NADP+ oxidoreductase | NADPH + H+ + 3-Oxooctodecanoyl-ACP <-> NADP + 3-Hydroxyoctodecanoyl-ACP | cytosol | 1.1.1.0 | SVTN_RS35200 and SVTN_RS09185 and SVTN_RS03390 and SVTN_RS09510 and SVTN_RS22045 and SVTN_RS05945 and SVTN_RS34400 and SVTN_RS08855 and SVTN_RS15960 and SVTN_RS09390 and SVTN_RS29880 and SVTN_RS37875 and SVTN_RS16145 and SVTN_RS27765 and SVTN_RS10640 and SVTN_RS17595 and SVTN_RS18795 and SVTN_RS01680 and SVTN_RS30165 and SVTN_RS35930 | -
rxn04132 | H2O + 5-Hydroxyisourate -> CO2 + H+ + (R)-Allantoin | cytosol | - | - | -
anteisopentadecanoyl-lipoteichoic acid synthesis (n=24), linked, unsubstituted | 24 CDPglycerol + Diglucosyl-1,2 dianteisopentadecanoylglycerol <-> 24 CMP + 24 H+ + Anteisopentadecanoyllipoteichoic acid (n=24), linked, unsubstituted | cytosol | 2.7.8.12 | SVTN_RS12830 | -
anteisopentadecanoyl-lipoteichoic acid synthesis (n=24), linked, N-acetylglucosamine substituted | 24 UDP-N-acetylglucosamine + Anteisopentadecanoyllipoteichoic acid (n=24), linked, unsubstituted <-> 24 UDP + Anteisopentadecanoyllipoteichoic acid (n=24), linked, N-acetyl-D-glucosamine | cytosol | 2.7.8.- | SVTN_RS39470 and SVTN_RS25860 | -
anteisoheptadecanoyl-lipoteichoic acid synthesis (n=24), linked, unsubstituted | 24 CDPglycerol + Diglucosyl-1,2 dianteisoheptadecanoylglycerol <-> 24 CMP + 24 H+ + Anteisoheptadecanoyllipoteichoic acid (n=24), linked, unsubstituted | cytosol | 2.7.8.12 | SVTN_RS12830 | -
anteisoheptadecanoyl-lipoteichoic acid synthesis (n=24), linked, N-acetylglucosamine substituted | 24 UDP-N-acetylglucosamine + Anteisoheptadecanoyllipoteichoic acid (n=24), linked, unsubstituted <-> 24 UDP + Anteisoheptadecanoyllipoteichoic acid (n=24), linked, N-acetyl-D-glucosamine | cytosol | 2.7.8.- | SVTN_RS39470 and SVTN_RS25860 | -
D-mannose-6-phosphate aldose-ketose-isomerase | D-mannose-6-phosphate <-> D-fructose-6-phosphate | cytosol | 5.3.1.8 | SVTN_RS14765 | -
ATP:D-fructose 6-phosphotransferase | ATP + D-Fructose <-> ADP + H+ + D-fructose-6-phosphate | cytosol | 2.7.1.1, 2.7.1.4 | SVTN_RS02805 | -
D-glucose-6-phosphate aldose-ketose-isomerase | D-glucose-6-phosphate <-> D-fructose-6-phosphate | cytosol | 5.3.1.9 | SVTN_RS09325 | -
ATP:5-dehydro-2-deoxy-D-gluconate 6-phosphotransferase | ATP + DKH <-> ADP + H+ + DKHP | cytosol | - | SVTN_RS13530 and SVTN_RS13535 | -
FACOAL140(ISO) | ATP + CoA + fa1 -> PPi + AMP + fa1coa | cytosol | 6.2.1.3 | SVTN_RS26405 and SVTN_RS38585 and SVTN_RS10365 and SVTN_RS12650 and SVTN_RS16270 and SVTN_RS04640 and SVTN_RS04595 and SVTN_RS35190 and SVTN_RS30095 and SVTN_RS03005 and SVTN_RS13965 and SVTN_RS03540 and SVTN_RS37365 and SVTN_RS03420 and SVTN_RS21945 and SVTN_RS30145 and SVTN_RS35600 and SVTN_RS16195 and SVTN_RS35945 and SVTN_RS16030 and SVTN_RS32235 and SVTN_RS01340 and SVTN_RS31050 and SVTN_RS28840 and SVTN_RS41215 and SVTN_RS01970 and SVTN_RS30220 and SVTN_RS37380 and SVTN_RS02980 and SVTN_RS34240 | -
beta-glucosidase (methyl-alpha-D-glucoside) | H2O + alpha-Methyl-D-glucoside <-> D-Glucose + Methanol | cytosol | 3.2.1.21 | SVTN_RS35245 and SVTN_RS00960 and SVTN_RS00950 and SVTN_RS36830 and SVTN_RS32785 and SVTN_RS12020 and SVTN_RS32500 | -
D-glucose aldose-ketose-isomerase | D-Glucose <-> D-Fructose | cytosol | 5.3.1.5 | SVTN_RS36220 | -
beta-glucosidase | H2O + beta-Methylglucoside <-> D-Glucose + Methanol | cytosol | 3.2.1.21 | SVTN_RS35245 and SVTN_RS00960 and SVTN_RS00950 and SVTN_RS36830 and SVTN_RS32785 and SVTN_RS12020 and SVTN_RS32500 | -
4-methyl-trans-pent-2-enoyl-ACP:NAD+ oxidoreductase (A-specific) | NADH + H+ + 4-methyl-trans-pent-2-enoyl-ACP -> NAD + 4-methyl-pentanoyl-ACP | cytosol | 1.3.1.0 | SVTN_RS28860 and SVTN_RS08725 | -
12-methyl-trans-tridec-2-enoyl-ACP:NAD+ oxidoreductase (A-specific) | NADH + H+ + 12-methyl-trans-tridec-2-enoyl-ACP -> NAD + 12-methyl-tridecanoyl-ACP | cytosol | 1.3.1.0 | SVTN_RS28860 and SVTN_RS08725 | -
Glycerone phosphate phosphohydrolase (alkaline optimum) | H2O + Glycerone-phosphate -> Phosphate + Glycerone | cytosol | 3.1.3.1, 3.1.3.2 | SVTN_RS20145 and SVTN_RS02240 and SVTN_RS13515 and SVTN_RS17845 and SVTN_RS39790 and SVTN_RS21530 | -
4a-hydroxytetrahydrobiopterin hydro-lyase | 4a-Hydroxytetrahydrobiopterin <-> H2O + Dihydrobiopterin | cytosol | 4.2.1.96 | SVTN_RS30995 | -
FACOAL170(ISO) | ATP + CoA + fa11 -> PPi + AMP + fa11coa | cytosol | 6.2.1.3 | SVTN_RS26405 and SVTN_RS38585 and SVTN_RS10365 and SVTN_RS12650 and SVTN_RS16270 and SVTN_RS04640 and SVTN_RS04595 and SVTN_RS35190 and SVTN_RS30095 and SVTN_RS03005 and SVTN_RS13965 and SVTN_RS03540 and SVTN_RS37365 and SVTN_RS03420 and SVTN_RS21945 and SVTN_RS01340 and SVTN_RS35600 and SVTN_RS30145 and SVTN_RS35945 and SVTN_RS16030 and SVTN_RS16195 and SVTN_RS32235 and SVTN_RS31050 and SVTN_RS28840 and SVTN_RS41215 and SVTN_RS01970 and SVTN_RS30220 and SVTN_RS37380 and SVTN_RS02980 and SVTN_RS34240 | -
isopentadecanoyl-lipoteichoic acid synthesis (n=24), linked, unsubstituted | 24 CDPglycerol + Diglucosyl-1,2 diisopentadecanoylglycerol <-> 24 CMP + 24 H+ + Isopentadecanoyllipoteichoic acid (n=24), linked, unsubstituted | cytosol | 2.7.8.12 | SVTN_RS12830 | -
isopentadecanoyl-lipoteichoic acid synthesis (n=24), linked, N-acetylglucosamine substituted | 24 UDP-N-acetylglucosamine + Isopentadecanoyllipoteichoic acid (n=24), linked, unsubstituted <-> 24 UDP + Isopentadecanoyllipoteichoic acid (n=24), linked, N-acetyl-D-glucosamine | cytosol | 2.7.8.- | SVTN_RS39470 and SVTN_RS25860 | -
FACOAL150(ISO) | ATP + CoA + fa3 -> PPi + AMP + fa3coa | cytosol | 6.2.1.3 | SVTN_RS26405 and SVTN_RS38585 and SVTN_RS10365 and SVTN_RS16270 and SVTN_RS12650 and SVTN_RS04640 and SVTN_RS04595 and SVTN_RS35190 and SVTN_RS30095 and SVTN_RS03005 and SVTN_RS03540 and SVTN_RS13965 and SVTN_RS37365 and SVTN_RS03420 and SVTN_RS30145 and SVTN_RS32235 and SVTN_RS35600 and SVTN_RS01340 and SVTN_RS16030 and SVTN_RS16195 and SVTN_RS35945 and SVTN_RS21945 and SVTN_RS02980 and SVTN_RS31050 and SVTN_RS01970 and SVTN_RS41215 and SVTN_RS37380 and SVTN_RS30220 and SVTN_RS28840 and SVTN_RS34240 | -
Dihydrolipoamide:NAD+ oxidoreductase | NAD + Dihydrolipoamide <-> NADH + H+ + Lipoamide | cytosol | 1.8.1.4 | SVTN_RS10605 or (SVTN_RS23840 and SVTN_RS19365) | -
6-phospho-beta-D-glucosyl-(1->4)-D-glucose 6-phosphoglucohydrolase | H2O + cellobiose 6-phoshate -> D-Glucose + D-glucose-6-phosphate | cytosol | 3.2.1.86 | SVTN_RS31140 | -
8-methyl-trans-non-2-enoyl-ACP:NAD+ oxidoreductase (A-specific) | NADH + H+ + 8-methyl-trans-non-2-enoyl-ACP -> NAD + 8-methyl-nonanoyl-ACP | cytosol | 1.3.1.0 | SVTN_RS28860 and SVTN_RS08725 | -
myristoyl-lipoteichoic acid synthesis (n=24), linked, unsubstituted | 24 CDPglycerol + Diglucosyl-1,2 dimyristoylglycerol <-> 24 CMP + 24 H+ + Myristoyllipoteichoic acid (n=24), linked, unsubstituted | cytosol | 2.7.8.12 | SVTN_RS12830 | -
myristoyl-lipoteichoic acid synthesis (n=24), linked, N-acetylglucosamine substituted | 24 UDP-N-acetylglucosamine + Myristoyllipoteichoic acid (n=24), linked, unsubstituted <-> 24 UDP + Myristoyllipoteichoic acid (n=24), linked, N-acetyl-D-glucosamine | cytosol | 2.7.8.- | SVTN_RS39470 and SVTN_RS25860 | -
1,4-alpha-glucan-branching enzyme | Phosphate + Glycogen <-> Glucose-1-phosphate + glycogen(n-1) | cytosol | - | SVTN_RS26270 | -
CDP-glycerol:poly(glycerophosphate) glycerophosphotransferase | 45 CDPglycerol + N-Acetyl-beta-D-mannosaminyl-1,4-N-acetyl-D- glucosaminyldiphosphoundecaprenol <-> 45 CMP + 45 H+ + Prenol-45n teichoic acid | cytosol | 2.7.8.12 | SVTN_RS12830 | -
rxn04133 | H2O + 5-Hydroxyisourate -> CO2 + H+ + Allantoin | cytosol | - | - | -
Allantoin amidohydrolase | H2O + Allantoin <-> Allantoate | cytosol | 3.5.2.5 | SVTN_RS30415 | -
Nomega,Nomega'-dimethyl-L-arginine dimethylamidohydrolase | H2O + NG,NG-Dimethyl-L-arginine -> Citrulline + (CH3)2NH | cytosol | 3.5.3.18 | SVTN_RS11120 | -
palmitoyl-lipoteichoic acid synthesis (n=24), linked, unsubstituted | 24 CDPglycerol + Diglucosyl-1,2 dipalmitoylglycerol <-> 24 CMP + 24 H+ + Palmitoyllipoteichoic acid (n=24), linked, unsubstituted | cytosol | 2.7.8.12 | SVTN_RS12830 | -
palmitoyl-lipoteichoic acid synthesis (n=24), linked, N-acetylglucosamine substituted | 24 UDP-N-acetylglucosamine + Palmitoyllipoteichoic acid (n=24), linked, unsubstituted <-> 24 UDP + Palmitoyllipoteichoic acid (n=24), linked, N-acetyl-D-glucosamine | cytosol | 2.7.8.- | SVTN_RS39470 and SVTN_RS25860 | -
Acetamide amidohydrolase | H2O + Acetamide -> NH3 + Acetate | cytosol | 3.5.1.4 | SVTN_RS30605 and SVTN_RS36900 and SVTN_RS18430 | -
trans-Octodec-2-enoyl-ACP:NAD+ oxidoreductase (A-specific) | NADH + H+ + trans-Octodec-2-enoyl-ACP -> NAD + Octodecanoyl-ACP | cytosol | 1.3.1.0 | SVTN_RS28860 and SVTN_RS08725 | -
2-Methylpropanoyl-CoA:oxygen 2,3-oxidoreductase | O2 + 2 Isobutyryl-CoA -> 2 H2O + 2 Methacrylyl-CoA | cytosol | 1.3.99.2 | SVTN_RS03535 and SVTN_RS13700 and SVTN_RS29860 and SVTN_RS21790 and SVTN_RS36670 and SVTN_RS06540 and SVTN_RS14885 and SVTN_RS35765 and SVTN_RS31765 and SVTN_RS35780 and SVTN_RS36675 and SVTN_RS32190 and SVTN_RS34415 and SVTN_RS07995 and SVTN_RS32305 and SVTN_RS30185 | -
palmitoyl-1-acylglycerol-3-phosphate O-acyltransferase | Palmitoyl-CoA + 1-hexadecanoyl-sn-glycerol 3-phosphate -> CoA + 1,2-dihexadecanoyl-sn-glycerol 3-phosphate | cytosol | 2.3.1.51 | SVTN_RS02410 and SVTN_RS05540 and SVTN_RS34025 and SVTN_RS26995 and SVTN_RS10320 and SVTN_RS04975 and SVTN_RS07225 | -
2-octaprenyl-6-methoxyphenol hydroxylase | O2 + 2-Octaprenyl-6-methoxyphenol -> H2O + 2-Octaprenyl-6-methoxy-1,4-benzoquinone | cytosol | - | - | -
menaquinone biosynthesis protein-related | 2-Oxoglutarate + H+ + Isochorismate -> CO2 + Pyruvate + SHCHC | cytosol | 2.5.1.64, 4.1.1.71, 4.1.3.- | - | -
2-Acetolactate pyruvate-lyase (carboxylating) | TPP + ALCTT <-> Pyruvate + 2-Hydroxyethyl-ThPP | cytosol | 2.2.1.6 | SVTN_RS26665 and SVTN_RS26670 | -
3-deoxy-D-manno-octulosonate D-arabinose-lyase (pyruvate-forming) | Pyruvate + D-Arabinose -> KDO | cytosol | 4.1.2.23 | - | -
(S)-2-Aceto-2-hydroxybutanoate pyruvate-lyase (carboxylating) | 2-Oxobutyrate + 2-Hydroxyethyl-ThPP <-> TPP + 2-Aceto-2-hydroxybutanoate | cytosol | 2.2.1.6 | SVTN_RS26665 and SVTN_RS26670 | -
S-Adenosyl-L-methionine hydrolase | H+ + 5-Methylthioadenosine + L-Homoserine -> H2O + S-Adenosyl-L-methionine | cytosol | 3.3.1.2 | - | -
2-octaprenylphenol hydroxylase | O2 + 2 2-Octaprenylphenol -> 2 2-Octaprenyl-6-hydroxyphenol | cytosol | - | - | -
stearoyl-cardiolipin synthase | 2 Phosphatidylglycerol dioctadecanoyl -> Glycerol + Stearoylcardiolipin (B. subtilis) | cytosol | - | - | -
peptide-methionine:thioredoxin-disulfide S-oxidoreductase | H2O + trdox + Peptide-L-methionine <-> trdrd + Peptide-L-methionine (R)-S-oxide | cytosol | 1.8.4.12 | SVTN_RS29300 | -
hydrogen peroxide reductase (thioredoxin) | H2O2 + trdrd -> 2 H2O + trdox | cytosol | 1.11.1.- | SVTN_RS04970 and SVTN_RS19010 and SVTN_RS34090 and SVTN_RS26205 | -